iMiceBrain_APOE_annotated_FINAL (BaloniLab/iMiceBrain): Glutathione metabolism
Organism: Mus musculus
15 reactions and 17 genes.

- H2O + Reduced Glutathione ⇌ L-Glutamate + L-Cysteinylglycine in the extracellular. Gamma glutamyltransferase (EC 3.4.19.13), encoded by Ggt5 or Ggt1 or Ggt7 or Ggt6 or ((Ggt5 or Ggt1 or Ggt7 or Ggt6) and Ggt1).
- H2O + L-Cysteinylglycine → Glycine + L-Cysteine in the extracellular. Alanyl aminopeptidase (cys-gly) (e) (EC 3.4.11.1, 3.4.11.2, 3.4.11.23, 3.4.13.-, 3.4.13.18), encoded by Anpep.
- 2 Reduced Glutathione + Hydrogen Peroxide → 2 H2O + Glutathione Disulfide (Oxidized Glutathione) in the mitochondrion. Glutathione peroxidase  mitochondria (EC 1.11.1.9), encoded by Prdx3 or Gpx4 or Gpx1.
- H+ + NADH + Glutathione Disulfide (Oxidized Glutathione) ⇌ NAD+ + 2 Reduced Glutathione in the mitochondrion. Glutathione-disulfide reductase, mitochondria (EC 1.8.1.7), encoded by Gsr.
- ATP + L-Glutamate + L-Cysteine → H+ + ADP + Orthophosphate + Gamma-L-Glutamyl-L-Cysteine in the cytoplasm. Gamma-glutamylcysteine synthetase (EC 6.3.2.2), encoded by Gclc and Gclm.
- ATP + Glycine + Gamma-L-Glutamyl-L-Cysteine → H+ + ADP + Orthophosphate + Reduced Glutathione in the cytoplasm. Glutathione synthetase (EC 6.3.2.3), encoded by Gss.
- H2O + Reduced Glutathione ⇌ L-Glutamate + L-Cysteinylglycine in the cytoplasm. Glutathione hydralase (periplasmic) (EC 3.4.19.13), encoded by Ggt5 or Ggt1 or Ggt7 or Ggt6 or ((Ggt5 or Ggt1 or Ggt7 or Ggt6) and Ggt1).
- H2O + L-Cysteinylglycine → L-Cysteine + Glycine in the cytoplasm. Alanyl aminopeptidase (cys-gly) (EC 3.4.11.1, 3.4.11.2, 3.4.11.23, 3.4.13.-, 3.4.13.18), encoded by Anpep.
- H+ + NADH + Glutathione Disulfide (Oxidized Glutathione) ⇌ NAD+ + 2 Reduced Glutathione in the cytoplasm. Glutathione-disulfide reductase (EC 1.8.1.7), encoded by Gsr.
- Hydrogen Peroxide + 2 Reduced Glutathione → 2 H2O + Glutathione Disulfide (Oxidized Glutathione) in the cytoplasm. Glutathione peridoxase (EC 1.11.1.9), encoded by Prdx2 or Prdx1 or Gpx2 or Gpx1 or Gpx4.
- H2O [cytoplasm] + ATP [cytoplasm] + Reduced Glutathione [cytoplasm] → H+ [cytoplasm] + ADP [cytoplasm] + Orthophosphate [cytoplasm] + Reduced Glutathione [mitochondrion]. Glutathione transport into mitochondria, no gene assigned.
- L-Alanine [cytoplasm] + Reduced Glutathione [cytoplasm] → L-Cysteinylglycine [extracellular] + 5-L-Glutamyl-L-Alanine [extracellular]. G-glutamyltransferase (e), encoded by Ggt1.
- 5-L-Glutamyl-L-Alanine [extracellular] → L-Alanine [cytoplasm] + 5-Oxoprolinate [cytoplasm]. Gamma-glutamylcyclotransferase, encoded by Ggct.
- 2 H2O + ATP + 5-Oxoprolinate → H+ + ADP + Orthophosphate + L-Glutamate in the cytoplasm. 5-Oxoproline amidohydrolase (ATP-hydrolysing) (ir) (EC 3.5.2.9), encoded by Oplah.
- Gamma-L-Glutamyl-L-Cysteine → L-Cysteine + 5-Oxoprolinate in the cytoplasm. (5-L-Glutamyl)-L-amino-acid 5-glutamyltransferase (cyclizing) Glutathione metabolism EC:2.3.2.4, encoded by Ggct.